Reactions with no subsystem in Eggerthella lenta
Subsystem of Eggerthella lenta A2 (maitevs/proyecto_redes), a genome-scale metabolic model of Eggerthella lenta. It holds 24 reactions and 52 genes.

reaction | equation | compartment | EC | gene rule | PMID
r0775: Formamidopyrimidine Nucleoside Triphosphate 7, 8-8, 9-Dihydrolase | Water + Formamidopyrimidine nucleoside triphosphate -> Formate + Proton + 2,5-Diaminopyrimidine nucleoside triphosphate | cytosol | 3.5.4.16 | Eggerthella_lenta_A2_CDS_195_CDS or Eggerthella_lenta_A2_CDS_195 or Eggerthella_lenta_A2_CDS_1869_CDS or Eggerthella_lenta_A2_CDS_1869 | -
AMID5: Amidase | Acrylamide + Water -> Acrylate + Ammonium | cytosol | 3.5.1.4 | Eggerthella_lenta_A2_CDS_3061 or Eggerthella_lenta_A2_CDS_3061_CDS | -
OOR2r: 2-oxoglutarate synthase (rev) | Carbon dioxide + Reduced-Ferredoxin + Succinyl-CoA <-> 2-Oxoglutarate + Coenzyme A + Oxidized-Ferredoxin + Proton | cytosol | - | Eggerthella_lenta_A2_CDS_1606 or Eggerthella_lenta_A2_CDS_1606_CDS or Eggerthella_lenta_A2_CDS_1604_CDS or Eggerthella_lenta_A2_CDS_1604 or Eggerthella_lenta_A2_CDS_1605_CDS or Eggerthella_lenta_A2_CDS_1605 or Eggerthella_lenta_A2_CDS_1607 or Eggerthella_lenta_A2_CDS_1607_CDS | -
r0422: Isocitrate:NADP+ Oxidoreductase (Decarboxylating) Ec:1.1.1.42 | Isocitrate + Nicotinamide adenine dinucleotide phosphate <-> Proton + Oxalosuccinate + Nicotinamide adenine dinucleotide phosphate - reduced | cytosol | 1.1.1.42 | Eggerthella_lenta_A2_CDS_1388_CDS or Eggerthella_lenta_A2_CDS_1388 | -
r0082: Oxalosuccinate:NADP+ Oxidoreductase (Decarboxylating) Ec:1.1.1.42 | Proton + Oxalosuccinate -> 2-Oxoglutarate + Carbon dioxide | cytosol | 1.1.1.42 | Eggerthella_lenta_A2_CDS_1388_CDS or Eggerthella_lenta_A2_CDS_1388 | -
r0339: ATP:(R)-Glycerate 3-Phosphotransferase Ec:2.7.1.31 | ATP-energy + D-glycerate -> 3-Phospho-D-glycerate + ADP + Proton | cytosol | - | Eggerthella_lenta_A2_CDS_2991_CDS or Eggerthella_lenta_A2_CDS_2991 | -
CMLDC: 4-carboxymuconolactone decarboxylase | 2-Carboxy-2,5-dihydro-5-oxofuran-2-acetate + Proton -> 5-Oxo-4,5-dihydrofuran-2-acetate + Carbon dioxide | cytosol | 4.1.1.44 | Eggerthella_lenta_A2_CDS_237 or Eggerthella_lenta_A2_CDS_1244 or Eggerthella_lenta_A2_CDS_1244_CDS or Eggerthella_lenta_A2_CDS_1243 or Eggerthella_lenta_A2_CDS_1243_CDS or Eggerthella_lenta_A2_CDS_237_CDS | -
PREN: Prenyl transferase | Farnesyl diphosphate + 4 Isopentenyl diphosphate -> All-trans-Heptaprenyl diphosphate + 4 Diphosphate | cytosol | - | - | -
DMLARGAH: NG,NG-Dimethyl-L-arginine dimethylamidohydrolase | NG,NG-Dimethyl-L-arginine + Water <-> L-citrulline + Dimethylamine | cytosol | - | Eggerthella_lenta_A2_CDS_2904 or Eggerthella_lenta_A2_CDS_2904_CDS or Eggerthella_lenta_A2_CDS_2008 or Eggerthella_lenta_A2_CDS_2008_CDS | -
r0318i: Propanoate:CoA ligase (AMP-forming) irreversible | Proton + ATP-energy + Propionate -> Diphosphate + Propinol adenylate | cytosol | - | Eggerthella_lenta_A2_CDS_835 or Eggerthella_lenta_A2_CDS_835_CDS or Eggerthella_lenta_A2_CDS_1609 or Eggerthella_lenta_A2_CDS_1609_CDS | -
r0220: Propinol Adenylate:Coa Ligase (AMP-Forming) Ec:6.2.1.17 Ec:6.2.1.1 | Coenzyme A + Propinol adenylate <-> Proton + AMP + Propionyl-CoA | cytosol | - | Eggerthella_lenta_A2_CDS_1609_CDS or Eggerthella_lenta_A2_CDS_1609 or Eggerthella_lenta_A2_CDS_835_CDS or Eggerthella_lenta_A2_CDS_835 | -
SGAT: Stearoyl-glycerol-3-phosphate O-acyltransferase | Glycerol 3-phosphate + Stearoyl-CoA (n-C18:0CoA) -> 1-octadecanoyl-sn-glycerol 3-phosphate + Coenzyme A | cytosol | - | (Eggerthella_lenta_A2_CDS_1287 or Eggerthella_lenta_A2_CDS_1287_CDS) and (Eggerthella_lenta_A2_CDS_1262 or Eggerthella_lenta_A2_CDS_1262_CDS) | -
IPMD2: (2R,3S)-3-methylmalate:NAD+ oxidoreductase | D-erythro-3-Methylmalate + Nicotinamide adenine dinucleotide -> 2-Oxobutanoate + Carbon dioxide + Nicotinamide adenine dinucleotide - reduced | cytosol | - | Eggerthella_lenta_A2_CDS_710 or Eggerthella_lenta_A2_CDS_710_CDS | -
bio1: Bio1 | 0.0030965 10-Formyltetrahydrofolate + 0.0030965 2-Demethylmenaquinone 8 + 0.0030965 5-Methyltetrahydrofolate + 0.0030965 Acyl carrier protein + 0.025011 Peptidoglycan polymer (n subunits) + 0.0030965 Adenosylcobalamin + 0.42793 L-alanine + 0.0030965 S-Adenosyl-L-methionine + 0.2467 L-arginine + 0.20083 L-asparagine + 0.20083 L-aspartate + 40.1102 ATP-energy + 0.0030965 Calcium(2+) + 0.0030965 Chloride + 0.010648 Cardiolipin (tetraoctadecanoyl, n-C18:0) + 0.010648 Cardiolipin (14-methyl-hexadecanoyl, anteiso-C17) + 0.010648 Cardiolipin (15-methyl-hexadecanoyl, iso-C17) + 0.0030965 Coenzyme A + 0.0030965 Co2+ + 0.084104 CTP + 0.0030965 Cu2+ + 0.076147 L-cysteine + 0.011529 DATP + 0.020508 DCTP + 0.020508 DGTP + DNA replication + 0.011529 DTTP + 0.0030965 Flavin adenine dinucleotide oxidized + 0.0030965 Fe2+ + 0.0030965 Fe3+ + 0.21909 L-glutamine + 0.21909 L-glutamate + 0.50987 Glycine + 0.001806 Glycerol teichoic acid (n=45), linked, unsubstituted + 0.001806 Glycerol teichoic acid (n=45), linked,-D-ala substituted + 0.001806 Glycerol teichoic acid (n=45), linked, glucose substituted + 0.0030965 Reduced glutathione + 0.13541 GTP + 35.5403 Water + 0.079264 L-histidine + 0.2418 L-isoleucine + 0.0030965 Potassium + 0.37539 L-leucine + 0.28544 L-lysine + 0.1278 L-methionine + 0.0030965 Magnesium (Mg2+) + 0.0030965 Mn2+ + 0.0030965 Menaquinone 8 + 0.0030965 Nicotinamide adenine dinucleotide + 0.0030965 Nicotinamide adenine dinucleotide phosphate + 0.010648 Phosphatidylethanolamine (dioctadecanoyl, n-C18:0) + 0.010648 peai17 + 0.010648 pei17 + 0.010648 Phosphatidylglycerol (dioctadecanoyl, n-C18:0) + 0.010648 Phosphatidylglycerol (14-methyl-hexadecanoyl, anteiso-C17) + 0.010648 Phosphatidylglycerol (15-methyl-hexadecanoyl, iso-C17) + 0.15452 L-phenylalanine + 0.0030965 Protoheme + 0.18435 L-proline + Protein biosynthesis + 0.0030965 Putrescine + 0.0030965 Pyridoxal 5-phosphate + 0.0030965 Ubiquinone-8 + 0.0030965 Riboflavin + RNA transcription + 0.17946 L-serine + 0.0030965 Siroheme + 0.0030965 Sulfate + 0.0030965 Spermidine + 0.001885 Minor teichoic acid (acetylgalactosamine glucose phosphate, n=30) + 0.001806 Teichuronic acid (GlcA + GalNac, 45 repeating unit) + 0.0030965 5,6,7,8-Tetrahydrofolate + 0.0030965 Thiamine diphosphate + 0.21107 L-threonine + 0.047202 L-tryptophan + 0.12068 L-tyrosine + 0.025011 Undecaprenyl diphosphate + 0.001806 UDP-D-glucuronate + 0.090832 UTP + 0.35223 L-valine + 0.0030965 Zinc -> 0.025011 Peptidoglycan polymer (n-1 subunits) + 40 ADP + 0.0030965 Apoprotein [Acyl Carrier Protein] + Produced biomass + 0.0030965 Cobinamide + 0.0030965 5,6-Dimethylbenzimidazole + 40 Proton + 39.9969 Hydrogenphosphate + 0.48459 Diphosphate | cytosol | - | - | -
APOR: Alcophosphamide:NAD+ oxidoreductase | Aldophosphamide + Proton + Nicotinamide adenine dinucleotide - reduced <-> Alcophosphamide + Nicotinamide adenine dinucleotide | cytosol | - | Eggerthella_lenta_A2_CDS_2659_CDS or Eggerthella_lenta_A2_CDS_2659 | -
CSDPGS: Cyclic 2,3-diphosphoglycerate synthase | 2,3-bisphosphonato-D-glycerate(5-) + ATP-energy + Proton <-> ADP + Cyclic 2,3-bisphospho-D-glycerate + Hydrogenphosphate | cytosol | - | Eggerthella_lenta_A2_CDS_2314 or Eggerthella_lenta_A2_CDS_2314_CDS | -
GLYALDPP: D-Glyceraldehyde 3-phosphate phosphatase | L-arginine + Glyceraldehyde 3-phosphate <-> Proton + L-N2-(2-Carboxyethyl)arginine + Hydrogenphosphate | cytosol | - | Eggerthella_lenta_A2_CDS_1024_CDS or Eggerthella_lenta_A2_CDS_1024 | -
OHNADOR: Alcohol:NAD+ oxidoreductase | 2-Hydroxymethylnaphthalene + Nicotinamide adenine dinucleotide <-> 2-Naphthaldehyde + Proton + Nicotinamide adenine dinucleotide - reduced | cytosol | - | Eggerthella_lenta_A2_CDS_2659 or Eggerthella_lenta_A2_CDS_2659_CDS | -
OHOR: Alcohol:NAD+ oxidoreductase | 1-Hydroxymethylnaphthalene + Nicotinamide adenine dinucleotide <-> 1-Naphthaldehyde + Proton + Nicotinamide adenine dinucleotide - reduced | cytosol | - | Eggerthella_lenta_A2_CDS_2659 or Eggerthella_lenta_A2_CDS_2659_CDS | -
POHNADOR: Primary_alcohol:NAD+ oxidoreductase | Primary alcohol + Nicotinamide adenine dinucleotide <-> Aldehyde + Proton + Nicotinamide adenine dinucleotide - reduced | cytosol | - | Eggerthella_lenta_A2_CDS_2659_CDS or Eggerthella_lenta_A2_CDS_2659 | -
SOHOR: Secondary_alcohol:NAD+ oxidoreductase | Secondary alcohol + Nicotinamide adenine dinucleotide <-> Proton + Ketone + Nicotinamide adenine dinucleotide - reduced | cytosol | - | Eggerthella_lenta_A2_CDS_2659 or Eggerthella_lenta_A2_CDS_2659_CDS | -
TPRDPCOAS: Triphosphoribosyl-dephospho-CoA synthase | ATP-energy + Dephospho-CoA + Proton <-> Adenine + 2-(5-triphosphoribosyl)-3-dephospho-CoA | cytosol | - | Eggerthella_lenta_A2_CDS_950 or Eggerthella_lenta_A2_CDS_1573 or Eggerthella_lenta_A2_CDS_1573_CDS or Eggerthella_lenta_A2_CDS_950_CDS | -
AHSERL3: O-Acetyl-L-homoserine acetate-lyase | O-Acetyl-L-homoserine + Reduced thioredoxin + Thiosulfate(2-) <-> Acetate + Proton + L-homocysteine + Sulfite + Oxidized thioredoxin | cytosol | - | Eggerthella_lenta_A2_CDS_373 or Eggerthella_lenta_A2_CDS_373_CDS | -
TRDOXOX: Peptide-methionine thioredoxin-disulfide S-oxidoreductase | Water + Peptide-L-methionine + Oxidized thioredoxin <-> Peptide-L-methionine (R)-S-oxide + Reduced thioredoxin | cytosol | - | Eggerthella_lenta_A2_CDS_1780 or Eggerthella_lenta_A2_CDS_1780_CDS | -

Genes: Eggerthella_lenta_A2_CDS_195_CDS, Eggerthella_lenta_A2_CDS_195, Eggerthella_lenta_A2_CDS_1869_CDS, Eggerthella_lenta_A2_CDS_1869, Eggerthella_lenta_A2_CDS_373, Eggerthella_lenta_A2_CDS_373_CDS, Eggerthella_lenta_A2_CDS_3061, Eggerthella_lenta_A2_CDS_3061_CDS, Eggerthella_lenta_A2_CDS_1606, Eggerthella_lenta_A2_CDS_1606_CDS, Eggerthella_lenta_A2_CDS_1604_CDS, Eggerthella_lenta_A2_CDS_1604, Eggerthella_lenta_A2_CDS_1605_CDS, Eggerthella_lenta_A2_CDS_1605, Eggerthella_lenta_A2_CDS_1607, Eggerthella_lenta_A2_CDS_1607_CDS, Eggerthella_lenta_A2_CDS_1388_CDS, Eggerthella_lenta_A2_CDS_1388, Eggerthella_lenta_A2_CDS_1609_CDS, Eggerthella_lenta_A2_CDS_1609, Eggerthella_lenta_A2_CDS_835_CDS, Eggerthella_lenta_A2_CDS_835, Eggerthella_lenta_A2_CDS_2991_CDS, Eggerthella_lenta_A2_CDS_2991, Eggerthella_lenta_A2_CDS_237, Eggerthella_lenta_A2_CDS_1244, Eggerthella_lenta_A2_CDS_1244_CDS, Eggerthella_lenta_A2_CDS_1243, Eggerthella_lenta_A2_CDS_1243_CDS, Eggerthella_lenta_A2_CDS_237_CDS, Eggerthella_lenta_A2_CDS_2904, Eggerthella_lenta_A2_CDS_2904_CDS, Eggerthella_lenta_A2_CDS_2008, Eggerthella_lenta_A2_CDS_2008_CDS, Eggerthella_lenta_A2_CDS_1287, Eggerthella_lenta_A2_CDS_1287_CDS, Eggerthella_lenta_A2_CDS_1262, Eggerthella_lenta_A2_CDS_1262_CDS, Eggerthella_lenta_A2_CDS_1780, Eggerthella_lenta_A2_CDS_1780_CDS, Eggerthella_lenta_A2_CDS_710, Eggerthella_lenta_A2_CDS_710_CDS, Eggerthella_lenta_A2_CDS_2659_CDS, Eggerthella_lenta_A2_CDS_2659, Eggerthella_lenta_A2_CDS_2314, Eggerthella_lenta_A2_CDS_2314_CDS, Eggerthella_lenta_A2_CDS_1024_CDS, Eggerthella_lenta_A2_CDS_1024, Eggerthella_lenta_A2_CDS_950, Eggerthella_lenta_A2_CDS_1573, Eggerthella_lenta_A2_CDS_1573_CDS, Eggerthella_lenta_A2_CDS_950_CDS